Phosphatidylethanolamine Biosynthesis PE(18:0/18:2(9Z,12Z)) (SMP0071423, PW072439)

Organism: Mus musculus
Category: Metabolite Pathway / Metabolic

Reactions and transport:
1. PC(18:0/18:2(9Z,12Z)) + L-Serine => Choline + PS(18:0/18:2(9Z,12Z)); catalyst: Phosphatidylserine synthase 1 (Ptdss1); EC 2.7.8.-
2. Transport: PS(18:0/18:2(9Z,12Z)) [Endoplasmic Reticulum Membrane] => PS(18:0/18:2(9Z,12Z)) [Mitochondrial Inner Membrane]
3. PS(18:0/18:2(9Z,12Z)) => Carbon dioxide + PE(18:0/18:2(9Z,12Z)); catalyst: Phosphatidylserine decarboxylase proenzyme, mitochondrial (Pisd)
4. Transport: PE(18:0/18:2(9Z,12Z)) [Endoplasmic Reticulum Membrane] => PE(18:0/18:2(9Z,12Z)) [Mitochondrial Inner Membrane]
5. Ethanolamine + Adenosine triphosphate => Adenosine diphosphate + Hydrogen Ion + O-Phosphoethanolamine; catalyst: Choline kinase alpha (Chka); EC 2.7.1.82
6. Cytidine triphosphate + O-Phosphoethanolamine => CDP-Ethanolamine + Pyrophosphate; catalyst: Ethanolamine-phosphate cytidylyltransferase (Pcyt2); EC 2.7.7.14
7. DG(18:0/18:2(9Z,12Z)/0:0) + CDP-Ethanolamine => Cytidine monophosphate + PE(18:0/18:2(9Z,12Z)); catalyst: Choline/ethanolaminephosphotransferase 1 (Cept1)

Linked pathways:
Phosphatidylcholine Biosynthesis via PC(18:0/18:2(9Z,12Z))

Proteins:
Phosphatidylserine synthase 1 (Ptdss1, Q99LH2); Ethanolamine-phosphate cytidylyltransferase (Pcyt2, Q922E4); Choline kinase alpha (Chka, O54804); Choline/ethanolaminephosphotransferase 1 (Cept1, Q8BGS7); Phosphatidylserine decarboxylase proenzyme, mitochondrial (Pisd, Q8BSF4)

Metabolites:
Adenosine diphosphate; Adenosine triphosphate; CDP-Ethanolamine; Carbon dioxide; Choline; Cytidine monophosphate; Cytidine triphosphate; DG(18:0/18:2(9Z,12Z)/0:0); Ethanolamine; Hydrogen Ion; L-Serine; O-Phosphoethanolamine; PC(18:0/18:2(9Z,12Z)); PE(18:0/18:2(9Z,12Z)); PS(18:0/18:2(9Z,12Z)); Pyrophosphate

Description:
Phosphatidylethanolamines (PE) are a class of phospholipids that incorporate a phosphoric acid headgroup into a diacylglycerol backbone. They are the second most abundant phospholipid in eukaryotic cell membranes, and contrary to phosphatidylcholine, it is concentrated with phosphatidylserine in the cell membrane's inner leaflet. In the visualization, all enzymes that are dark green in colour are membrane-localized. The first pathway synthesizes phosphatidylethanolamine from ethanolamine via the Kennedy pathway. First, the cytosol-localized enzyme choline/ethanolamine kinase catalyzes the conversion of choline into phosphocholine. Second, choline-phosphate cytidylyltransferase, localized to the endoplasmic reticulum membrane, catalyzes the conversion of phosphocholine to CDP-choline. Last, choline/ethanolaminephosphotransferase catalyzes phosphatidylcholine biosynthesis from CDP-choline. It requires either magnesium or manganese ions as cofactors. Phosphatidylethanolamine is also synthesized from phosphatidylserine at the mitochondrial inner membrane by phosphatidylserine decarboxylase. Phosphatidylserine, itself, is synthesized using a base-exchange reaction with phosphatidylcholine. This reaction is catalyzed by phosphatidylserine synthase which is located in the endoplasmic reticulum membrane.

References:
PMID 19468303, PMID 15489334, PMID 15161093, PMID 21183079, PMID 10432300, PMID 16141072, PMID 6862014